modelSCE_PHO (edkerk/pcSecYeastSpecies): Reactions with no subsystem (part 11 of 121)
Organism: Saccharomyces cerevisiae S288C
21266 reactions and 874 genes.

2159. YGL022W M9 sec Cue1p Ubc6p Ubc7p Hrd1p Hrd3p Der1p complex
   YGL022W_M9_misf_G4 => YGL022W_M9_misf_G5  (endoplasmic reticulum)

2160. YGL022W M9 ERADM2 sec Cue1p Ubc6p Ubc7p Doa10p complex
   YGL022W_M9_misf_G4 => YGL022W_M9_misf_G5  (endoplasmic reticulum)

2161. YGL022W M9 cycle accumulation
   YGL022W_M9_misf => YGL022W_M9_misf2  (endoplasmic reticulum)

2162. YGL022W M9 cycle accumulation sec acc kar2p complex
   180 H2O + 180 ATP + YGL022W_M9_misf2 => 180 H+ + 180 phosphate + 180 ADP + YGL022W_M9_misfolding_acc  (endoplasmic reticulum)

2163. YGL027C_ERNG_NG_OSTC_complex ER N-glycosylation
   4 Glucose(3)Mannose(9)GlucoseNAc(2)-PP-dolichol + YGL027C => 4 dolichyl phosphate + YGL027C_G3M9  (endoplasmic reticulum)

2164. YGL027C_ERNG_FLI_NG_Cwh41p_complex ER Glycan trimming I
   4 H2O + YGL027C_G3M9 => 4 D-glucose + YGL027C_G2M9  (endoplasmic reticulum)

2165. YGL027C_ERNG_FLII_NG_Rot2p_complex ER Glycan trimming II
   4 H2O + YGL027C_G2M9 => 4 D-glucose + YGL027C_G1M9  (endoplasmic reticulum)

2166. YGL027C_ERNG_FLIII_NG_Rot2p_complex ER Glycan trimming III
   4 H2O + YGL027C_G1M9 => 4 D-glucose + YGL027C_M9  (endoplasmic reticulum)

2167. YGL027C_ERNG_FLIV_NG_Mns1p_complex ER demanosylation I
   4 H2O + YGL027C_M9 => 4 D-mannose + YGL027C_M8  (endoplasmic reticulum)

2168. YGL027C_M8_COPII_TransM_ERGL1B_sec_Sec12p_Sar1p_Sec23p_Sec24p_Bet1p_Bos1p_complex Pre budding complex forming for soluble proteins
   H2O + GTP + YGL027C_M8 => H+ + phosphate + GDP + YGL027C_M8_COP_coated  (endoplasmic reticulum)

2169. YGL027C M9 ERAD misfold sec Kar2p complex
   21 H2O + 21 ATP + YGL027C_M9 => 21 H+ + 21 phosphate + 21 ADP + YGL027C_M9_misf  (endoplasmic reticulum)

2170. YGL027C M9 ERAD2B
   YGL027C_M9_misf => YGL027C_M9_misf_G1  (endoplasmic reticulum)

2171. YGL027C_M9_ER demanosylation_s_ERAD3A_sec_Mns1p_complex
   4 H2O + YGL027C_M9_misf_G1 => 4 D-mannose + YGL027C_M9_misf_G2  (endoplasmic reticulum)

2172. YGL027C_M9_ERNG_FL_NG_Htm1p_Pdi1P complex ER demanosylation
   4 H2O + YGL027C_M9_misf_G2 => 4 D-mannose + YGL027C_M9_misf_G3  (endoplasmic reticulum)

2173. YGL027C M9 GPImisfoldII
   YGL027C_M9_misf_G3 => YGL027C_M9_misf_G4  (endoplasmic reticulum)

2174. YGL027C M9 sec Cue1p Ubc6p Ubc7p Hrd1p Hrd3p Der1p complex
   YGL027C_M9_misf_G4 => YGL027C_M9_misf_G5  (endoplasmic reticulum)

2175. YGL027C M9 ERADM2 sec Cue1p Ubc6p Ubc7p Doa10p complex
   YGL027C_M9_misf_G4 => YGL027C_M9_misf_G5  (endoplasmic reticulum)

2176. YGL027C M9 cycle accumulation
   YGL027C_M9_misf => YGL027C_M9_misf2  (endoplasmic reticulum)

2177. YGL027C M9 cycle accumulation sec acc kar2p complex
   210 H2O + 210 ATP + YGL027C_M9_misf2 => 210 H+ + 210 phosphate + 210 ADP + YGL027C_M9_misfolding_acc  (endoplasmic reticulum)

2178. YGL038C_ERNG_NG_OSTC_complex ER N-glycosylation
   4 Glucose(3)Mannose(9)GlucoseNAc(2)-PP-dolichol + YGL038C => 4 dolichyl phosphate + YGL038C_G3M9  (endoplasmic reticulum)

2179. YGL038C_ERNG_FLI_NG_Cwh41p_complex ER Glycan trimming I
   4 H2O + YGL038C_G3M9 => 4 D-glucose + YGL038C_G2M9  (endoplasmic reticulum)

2180. YGL038C_ERNG_FLII_NG_Rot2p_complex ER Glycan trimming II
   4 H2O + YGL038C_G2M9 => 4 D-glucose + YGL038C_G1M9  (endoplasmic reticulum)

2181. YGL038C_ERNG_FLIII_NG_Rot2p_complex ER Glycan trimming III
   4 H2O + YGL038C_G1M9 => 4 D-glucose + YGL038C_M9  (endoplasmic reticulum)

2182. YGL038C_ERNG_FLIV_NG_Mns1p_complex ER demanosylation I
   4 H2O + YGL038C_M9 => 4 D-mannose + YGL038C_M8  (endoplasmic reticulum)

2183. YGL038C_M8_COPII_TransM_ERGL1B_sec_Sec12p_Sar1p_Sec23p_Sec24p_Bet1p_Bos1p_complex Pre budding complex forming for soluble proteins
   H2O + GTP + YGL038C_M8 => H+ + phosphate + GDP + YGL038C_M8_COP_coated  (endoplasmic reticulum)

2184. YGL038C M9 ERAD misfold sec Kar2p complex
   12 H2O + 12 ATP + YGL038C_M9 => 12 H+ + 12 phosphate + 12 ADP + YGL038C_M9_misf  (endoplasmic reticulum)

2185. YGL038C M9 ERAD2B
   YGL038C_M9_misf => YGL038C_M9_misf_G1  (endoplasmic reticulum)

2186. YGL038C_M9_ER demanosylation_s_ERAD3A_sec_Mns1p_complex
   4 H2O + YGL038C_M9_misf_G1 => 4 D-mannose + YGL038C_M9_misf_G2  (endoplasmic reticulum)

2187. YGL038C_M9_ERNG_FL_NG_Htm1p_Pdi1P complex ER demanosylation
   4 H2O + YGL038C_M9_misf_G2 => 4 D-mannose + YGL038C_M9_misf_G3  (endoplasmic reticulum)

2188. YGL038C M9 GPImisfoldII
   YGL038C_M9_misf_G3 => YGL038C_M9_misf_G4  (endoplasmic reticulum)

2189. YGL038C M9 sec Cue1p Ubc6p Ubc7p Hrd1p Hrd3p Der1p complex
   YGL038C_M9_misf_G4 => YGL038C_M9_misf_G5  (endoplasmic reticulum)

2190. YGL038C M9 ERADM2 sec Cue1p Ubc6p Ubc7p Doa10p complex
   YGL038C_M9_misf_G4 => YGL038C_M9_misf_G5  (endoplasmic reticulum)

2191. YGL038C M9 cycle accumulation
   YGL038C_M9_misf => YGL038C_M9_misf2  (endoplasmic reticulum)

2192. YGL038C M9 cycle accumulation sec acc kar2p complex
   120 H2O + 120 ATP + YGL038C_M9_misf2 => 120 H+ + 120 phosphate + 120 ADP + YGL038C_M9_misfolding_acc  (endoplasmic reticulum)

2193. YGL065C_ERNG_NG_OSTC_complex ER N-glycosylation
   4 Glucose(3)Mannose(9)GlucoseNAc(2)-PP-dolichol + YGL065C => 4 dolichyl phosphate + YGL065C_G3M9  (endoplasmic reticulum)

2194. YGL065C_ERNG_FLI_NG_Cwh41p_complex ER Glycan trimming I
   4 H2O + YGL065C_G3M9 => 4 D-glucose + YGL065C_G2M9  (endoplasmic reticulum)

2195. YGL065C_ERNG_FLII_NG_Rot2p_complex ER Glycan trimming II
   4 H2O + YGL065C_G2M9 => 4 D-glucose + YGL065C_G1M9  (endoplasmic reticulum)

2196. YGL065C_ERNG_FLIII_NG_Rot2p_complex ER Glycan trimming III
   4 H2O + YGL065C_G1M9 => 4 D-glucose + YGL065C_M9  (endoplasmic reticulum)

2197. YGL065C_ERNG_FLIV_NG_Mns1p_complex ER demanosylation I
   4 H2O + YGL065C_M9 => 4 D-mannose + YGL065C_M8  (endoplasmic reticulum)

2198. YGL065C_M8_COPII_TransM_ERGL1B_sec_Sec12p_Sar1p_Sec23p_Sec24p_Bet1p_Bos1p_complex Pre budding complex forming for soluble proteins
   H2O + GTP + YGL065C_M8 => H+ + phosphate + GDP + YGL065C_M8_COP_coated  (endoplasmic reticulum)

2199. YGL065C M9 ERAD misfold sec Kar2p complex
   13 H2O + 13 ATP + YGL065C_M9 => 13 H+ + 13 phosphate + 13 ADP + YGL065C_M9_misf  (endoplasmic reticulum)

2200. YGL065C M9 ERAD2B
   YGL065C_M9_misf => YGL065C_M9_misf_G1  (endoplasmic reticulum)

2201. YGL065C_M9_ER demanosylation_s_ERAD3A_sec_Mns1p_complex
   4 H2O + YGL065C_M9_misf_G1 => 4 D-mannose + YGL065C_M9_misf_G2  (endoplasmic reticulum)

2202. YGL065C_M9_ERNG_FL_NG_Htm1p_Pdi1P complex ER demanosylation
   4 H2O + YGL065C_M9_misf_G2 => 4 D-mannose + YGL065C_M9_misf_G3  (endoplasmic reticulum)

2203. YGL065C M9 GPImisfoldII
   YGL065C_M9_misf_G3 => YGL065C_M9_misf_G4  (endoplasmic reticulum)

2204. YGL065C M9 sec Cue1p Ubc6p Ubc7p Hrd1p Hrd3p Der1p complex
   YGL065C_M9_misf_G4 => YGL065C_M9_misf_G5  (endoplasmic reticulum)

2205. YGL065C M9 ERADM2 sec Cue1p Ubc6p Ubc7p Doa10p complex
   YGL065C_M9_misf_G4 => YGL065C_M9_misf_G5  (endoplasmic reticulum)

2206. YGL065C M9 cycle accumulation
   YGL065C_M9_misf => YGL065C_M9_misf2  (endoplasmic reticulum)

2207. YGL065C M9 cycle accumulation sec acc kar2p complex
   130 H2O + 130 ATP + YGL065C_M9_misf2 => 130 H+ + 130 phosphate + 130 ADP + YGL065C_M9_misfolding_acc  (endoplasmic reticulum)

2208. YGL077C_ERNG_NG_OSTC_complex ER N-glycosylation
   4 Glucose(3)Mannose(9)GlucoseNAc(2)-PP-dolichol + YGL077C => 4 dolichyl phosphate + YGL077C_G3M9  (endoplasmic reticulum)

2209. YGL077C_ERNG_FLI_NG_Cwh41p_complex ER Glycan trimming I
   4 H2O + YGL077C_G3M9 => 4 D-glucose + YGL077C_G2M9  (endoplasmic reticulum)

2210. YGL077C_ERNG_FLII_NG_Rot2p_complex ER Glycan trimming II
   4 H2O + YGL077C_G2M9 => 4 D-glucose + YGL077C_G1M9  (endoplasmic reticulum)

2211. YGL077C_ERNG_FLIII_NG_Rot2p_complex ER Glycan trimming III
   4 H2O + YGL077C_G1M9 => 4 D-glucose + YGL077C_M9  (endoplasmic reticulum)

2212. YGL077C_ERNG_FLIV_NG_Mns1p_complex ER demanosylation I
   4 H2O + YGL077C_M9 => 4 D-mannose + YGL077C_M8  (endoplasmic reticulum)

2213. YGL077C_M8_COPII_TransM_ERGL1B_sec_Sec12p_Sar1p_Sec23p_Sec24p_Bet1p_Bos1p_complex Pre budding complex forming for soluble proteins
   H2O + GTP + YGL077C_M8 => H+ + phosphate + GDP + YGL077C_M8_COP_coated  (endoplasmic reticulum)

2214. YGL077C M9 ERAD misfold sec Kar2p complex
   14 H2O + 14 ATP + YGL077C_M9 => 14 H+ + 14 phosphate + 14 ADP + YGL077C_M9_misf  (endoplasmic reticulum)

2215. YGL077C M9 ERAD2B
   YGL077C_M9_misf => YGL077C_M9_misf_G1  (endoplasmic reticulum)

2216. YGL077C_M9_ER demanosylation_s_ERAD3A_sec_Mns1p_complex
   4 H2O + YGL077C_M9_misf_G1 => 4 D-mannose + YGL077C_M9_misf_G2  (endoplasmic reticulum)

2217. YGL077C_M9_ERNG_FL_NG_Htm1p_Pdi1P complex ER demanosylation
   4 H2O + YGL077C_M9_misf_G2 => 4 D-mannose + YGL077C_M9_misf_G3  (endoplasmic reticulum)

2218. YGL077C M9 GPImisfoldII
   YGL077C_M9_misf_G3 => YGL077C_M9_misf_G4  (endoplasmic reticulum)

2219. YGL077C_M9_Survaliancecplx formation of misfoled protein_Yos9p_Hrd3p_Hrd1p_Usa1p_Der1p
   YGL077C_M9_misf_G4 => YGL077C_M9_misf_G5  (endoplasmic reticulum)

2220. YGL077C M9 cycle accumulation
   YGL077C_M9_misf => YGL077C_M9_misf2  (endoplasmic reticulum)

2221. YGL077C M9 cycle accumulation sec acc kar2p complex
   140 H2O + 140 ATP + YGL077C_M9_misf2 => 140 H+ + 140 phosphate + 140 ADP + YGL077C_M9_misfolding_acc  (endoplasmic reticulum)

2222. YGL225W_ERNG_NG_OSTC_complex ER N-glycosylation
   4 Glucose(3)Mannose(9)GlucoseNAc(2)-PP-dolichol + YGL225W => 4 dolichyl phosphate + YGL225W_G3M9  (endoplasmic reticulum)

2223. YGL225W_ERNG_FLI_NG_Cwh41p_complex ER Glycan trimming I
   4 H2O + YGL225W_G3M9 => 4 D-glucose + YGL225W_G2M9  (endoplasmic reticulum)

2224. YGL225W_ERNG_FLII_NG_Rot2p_complex ER Glycan trimming II
   4 H2O + YGL225W_G2M9 => 4 D-glucose + YGL225W_G1M9  (endoplasmic reticulum)

2225. YGL225W_ERNG_FLIII_NG_Rot2p_complex ER Glycan trimming III
   4 H2O + YGL225W_G1M9 => 4 D-glucose + YGL225W_M9  (endoplasmic reticulum)

2226. YGL225W_ERNG_FLIV_NG_Mns1p_complex ER demanosylation I
   4 H2O + YGL225W_M9 => 4 D-mannose + YGL225W_M8  (endoplasmic reticulum)

2227. YGL225W_M8_COPII_TransM_ERGL1B_sec_Sec12p_Sar1p_Sec23p_Sec24p_Bet1p_Bos1p_complex Pre budding complex forming for soluble proteins
   H2O + GTP + YGL225W_M8 => H+ + phosphate + GDP + YGL225W_M8_COP_coated  (endoplasmic reticulum)

2228. YGL225W M9 ERAD misfold sec Kar2p complex
   8 H2O + 8 ATP + YGL225W_M9 => 8 H+ + 8 phosphate + 8 ADP + YGL225W_M9_misf  (endoplasmic reticulum)

2229. YGL225W M9 ERAD2B
   YGL225W_M9_misf => YGL225W_M9_misf_G1  (endoplasmic reticulum)

2230. YGL225W_M9_ER demanosylation_s_ERAD3A_sec_Mns1p_complex
   4 H2O + YGL225W_M9_misf_G1 => 4 D-mannose + YGL225W_M9_misf_G2  (endoplasmic reticulum)

2231. YGL225W_M9_ERNG_FL_NG_Htm1p_Pdi1P complex ER demanosylation
   4 H2O + YGL225W_M9_misf_G2 => 4 D-mannose + YGL225W_M9_misf_G3  (endoplasmic reticulum)

2232. YGL225W M9 GPImisfoldII
   YGL225W_M9_misf_G3 => YGL225W_M9_misf_G4  (endoplasmic reticulum)

2233. YGL225W_M9_Survaliancecplx formation of misfoled protein_Yos9p_Hrd3p_Hrd1p_Usa1p_Der1p
   YGL225W_M9_misf_G4 => YGL225W_M9_misf_G5  (endoplasmic reticulum)

2234. YGL225W M9 cycle accumulation
   YGL225W_M9_misf => YGL225W_M9_misf2  (endoplasmic reticulum)

2235. YGL225W M9 cycle accumulation sec acc kar2p complex
   80 H2O + 80 ATP + YGL225W_M9_misf2 => 80 H+ + 80 phosphate + 80 ADP + YGL225W_M9_misfolding_acc  (endoplasmic reticulum)

2236. YGR143W_ERNG_NG_OSTC_complex ER N-glycosylation
   6 Glucose(3)Mannose(9)GlucoseNAc(2)-PP-dolichol + YGR143W => 6 dolichyl phosphate + YGR143W_G3M9  (endoplasmic reticulum)

2237. YGR143W_ERNG_FLI_NG_Cwh41p_complex ER Glycan trimming I
   6 H2O + YGR143W_G3M9 => 6 D-glucose + YGR143W_G2M9  (endoplasmic reticulum)

2238. YGR143W_ERNG_FLII_NG_Rot2p_complex ER Glycan trimming II
   6 H2O + YGR143W_G2M9 => 6 D-glucose + YGR143W_G1M9  (endoplasmic reticulum)

2239. YGR143W_ERNG_FLIII_NG_Rot2p_complex ER Glycan trimming III
   6 H2O + YGR143W_G1M9 => 6 D-glucose + YGR143W_M9  (endoplasmic reticulum)

2240. YGR143W_ERNG_FLIV_NG_Mns1p_complex ER demanosylation I
   6 H2O + YGR143W_M9 => 6 D-mannose + YGR143W_M8  (endoplasmic reticulum)

2241. YGR143W_M8_COPII_TransM_ERGL1B_sec_Sec12p_Sar1p_Sec23p_Sec24p_Bet1p_Bos1p_complex Pre budding complex forming for soluble proteins
   H2O + GTP + YGR143W_M8 => H+ + phosphate + GDP + YGR143W_M8_COP_coated  (endoplasmic reticulum)

2242. YGR143W M9 ERAD misfold sec Kar2p complex
   19 H2O + 19 ATP + YGR143W_M9 => 19 H+ + 19 phosphate + 19 ADP + YGR143W_M9_misf  (endoplasmic reticulum)

2243. YGR143W M9 ERAD2B
   YGR143W_M9_misf => YGR143W_M9_misf_G1  (endoplasmic reticulum)

2244. YGR143W_M9_ER demanosylation_s_ERAD3A_sec_Mns1p_complex
   6 H2O + YGR143W_M9_misf_G1 => 6 D-mannose + YGR143W_M9_misf_G2  (endoplasmic reticulum)

2245. YGR143W_M9_ERNG_FL_NG_Htm1p_Pdi1P complex ER demanosylation
   6 H2O + YGR143W_M9_misf_G2 => 6 D-mannose + YGR143W_M9_misf_G3  (endoplasmic reticulum)

2246. YGR143W M9 GPImisfoldII
   YGR143W_M9_misf_G3 => YGR143W_M9_misf_G4  (endoplasmic reticulum)

2247. YGR143W_M9_Survaliancecplx formation of misfoled protein_Yos9p_Hrd3p_Hrd1p_Usa1p_Der1p
   YGR143W_M9_misf_G4 => YGR143W_M9_misf_G5  (endoplasmic reticulum)

2248. YGR143W M9 cycle accumulation
   YGR143W_M9_misf => YGR143W_M9_misf2  (endoplasmic reticulum)

2249. YGR143W M9 cycle accumulation sec acc kar2p complex
   190 H2O + 190 ATP + YGR143W_M9_misf2 => 190 H+ + 190 phosphate + 190 ADP + YGR143W_M9_misfolding_acc  (endoplasmic reticulum)

2250. YGR227W_ERNG_NG_OSTC_complex ER N-glycosylation
   3 Glucose(3)Mannose(9)GlucoseNAc(2)-PP-dolichol + YGR227W => 3 dolichyl phosphate + YGR227W_G3M9  (endoplasmic reticulum)

2251. YGR227W_ERNG_FLI_NG_Cwh41p_complex ER Glycan trimming I
   3 H2O + YGR227W_G3M9 => 3 D-glucose + YGR227W_G2M9  (endoplasmic reticulum)

2252. YGR227W_ERNG_FLII_NG_Rot2p_complex ER Glycan trimming II
   3 H2O + YGR227W_G2M9 => 3 D-glucose + YGR227W_G1M9  (endoplasmic reticulum)

2253. YGR227W_ERNG_FLIII_NG_Rot2p_complex ER Glycan trimming III
   3 H2O + YGR227W_G1M9 => 3 D-glucose + YGR227W_M9  (endoplasmic reticulum)

2254. YGR227W_ERNG_FLIV_NG_Mns1p_complex ER demanosylation I
   3 H2O + YGR227W_M9 => 3 D-mannose + YGR227W_M8  (endoplasmic reticulum)

2255. YGR227W_M8_COPII_TransM_ERGL1B_sec_Sec12p_Sar1p_Sec23p_Sec24p_Bet1p_Bos1p_complex Pre budding complex forming for soluble proteins
   H2O + GTP + YGR227W_M8 => H+ + phosphate + GDP + YGR227W_M8_COP_coated  (endoplasmic reticulum)

2256. YGR227W M9 ERAD misfold sec Kar2p complex
   13 H2O + 13 ATP + YGR227W_M9 => 13 H+ + 13 phosphate + 13 ADP + YGR227W_M9_misf  (endoplasmic reticulum)

2257. YGR227W M9 ERAD2B
   YGR227W_M9_misf => YGR227W_M9_misf_G1  (endoplasmic reticulum)

2258. YGR227W_M9_ER demanosylation_s_ERAD3A_sec_Mns1p_complex
   3 H2O + YGR227W_M9_misf_G1 => 3 D-mannose + YGR227W_M9_misf_G2  (endoplasmic reticulum)

2259. YGR227W_M9_ERNG_FL_NG_Htm1p_Pdi1P complex ER demanosylation
   3 H2O + YGR227W_M9_misf_G2 => 3 D-mannose + YGR227W_M9_misf_G3  (endoplasmic reticulum)

2260. YGR227W M9 GPImisfoldII
   YGR227W_M9_misf_G3 => YGR227W_M9_misf_G4  (endoplasmic reticulum)

2261. YGR227W M9 sec Cue1p Ubc6p Ubc7p Hrd1p Hrd3p Der1p complex
   YGR227W_M9_misf_G4 => YGR227W_M9_misf_G5  (endoplasmic reticulum)

2262. YGR227W M9 ERADM2 sec Cue1p Ubc6p Ubc7p Doa10p complex
   YGR227W_M9_misf_G4 => YGR227W_M9_misf_G5  (endoplasmic reticulum)

2263. YGR227W M9 cycle accumulation
   YGR227W_M9_misf => YGR227W_M9_misf2  (endoplasmic reticulum)

2264. YGR227W M9 cycle accumulation sec acc kar2p complex
   130 H2O + 130 ATP + YGR227W_M9_misf2 => 130 H+ + 130 phosphate + 130 ADP + YGR227W_M9_misfolding_acc  (endoplasmic reticulum)

2265. YGR282C_ERNG_NG_OSTC_complex ER N-glycosylation
   2 Glucose(3)Mannose(9)GlucoseNAc(2)-PP-dolichol + YGR282C => 2 dolichyl phosphate + YGR282C_G3M9  (endoplasmic reticulum)

2266. YGR282C_ERNG_FLI_NG_Cwh41p_complex ER Glycan trimming I
   2 H2O + YGR282C_G3M9 => 2 D-glucose + YGR282C_G2M9  (endoplasmic reticulum)

2267. YGR282C_ERNG_FLII_NG_Rot2p_complex ER Glycan trimming II
   2 H2O + YGR282C_G2M9 => 2 D-glucose + YGR282C_G1M9  (endoplasmic reticulum)

2268. YGR282C_ERNG_FLIII_NG_Rot2p_complex ER Glycan trimming III
   2 H2O + YGR282C_G1M9 => 2 D-glucose + YGR282C_M9  (endoplasmic reticulum)

2269. YGR282C_ERNG_FLIV_NG_Mns1p_complex ER demanosylation I
   2 H2O + YGR282C_M9 => 2 D-mannose + YGR282C_M8  (endoplasmic reticulum)

2270. YGR282C_M8_s_COPII_normal_ERGL1A_sec_Sec12p_Sar1p_Sec23p_Sec24p_Erv29p_Bet1p_Bos1p_complex Pre budding complex forming for soluble proteins
   H2O + GTP + YGR282C_M8 => H+ + phosphate + GDP + YGR282C_M8_COP_coated  (endoplasmic reticulum)

2271. YGR282C M9 ERAD misfold sec Kar2p complex
   8 H2O + 8 ATP + YGR282C_M9 => 8 H+ + 8 phosphate + 8 ADP + YGR282C_M9_misf  (endoplasmic reticulum)

2272. YGR282C M9 ERAD2B
   YGR282C_M9_misf => YGR282C_M9_misf_G1  (endoplasmic reticulum)

2273. YGR282C_M9_ER demanosylation_s_ERAD3A_sec_Mns1p_complex
   2 H2O + YGR282C_M9_misf_G1 => 2 D-mannose + YGR282C_M9_misf_G2  (endoplasmic reticulum)

2274. YGR282C_M9_ERNG_FL_NG_Htm1p_Pdi1P complex ER demanosylation
   2 H2O + YGR282C_M9_misf_G2 => 2 D-mannose + YGR282C_M9_misf_G3  (endoplasmic reticulum)

2275. YGR282C M9 GPImisfoldII
   YGR282C_M9_misf_G3 => YGR282C_M9_misf_G4  (endoplasmic reticulum)

2276. YGR282C_M9_Survaliancecplx formation of misfoled protein_Yos9p_Hrd3p_Hrd1p_Usa1p_Der1p
   YGR282C_M9_misf_G4 => YGR282C_M9_misf_G5  (endoplasmic reticulum)

2277. YGR282C M9 cycle accumulation
   YGR282C_M9_misf => YGR282C_M9_misf2  (endoplasmic reticulum)

2278. YGR282C M9 cycle accumulation sec acc kar2p complex
   80 H2O + 80 ATP + YGR282C_M9_misf2 => 80 H+ + 80 phosphate + 80 ADP + YGR282C_M9_misfolding_acc  (endoplasmic reticulum)

2279. YGR289C_ERNG_NG_OSTC_complex ER N-glycosylation
   Glucose(3)Mannose(9)GlucoseNAc(2)-PP-dolichol + YGR289C => dolichyl phosphate + YGR289C_G3M9  (endoplasmic reticulum)

2280. YGR289C_ERNG_FLI_NG_Cwh41p_complex ER Glycan trimming I
   H2O + YGR289C_G3M9 => D-glucose + YGR289C_G2M9  (endoplasmic reticulum)

2281. YGR289C_ERNG_FLII_NG_Rot2p_complex ER Glycan trimming II
   H2O + YGR289C_G2M9 => D-glucose + YGR289C_G1M9  (endoplasmic reticulum)

2282. YGR289C_ERNG_FLIII_NG_Rot2p_complex ER Glycan trimming III
   H2O + YGR289C_G1M9 => D-glucose + YGR289C_M9  (endoplasmic reticulum)

2283. YGR289C_ERNG_FLIV_NG_Mns1p_complex ER demanosylation I
   H2O + YGR289C_M9 => D-mannose + YGR289C_M8  (endoplasmic reticulum)

2284. YGR289C_M8_COPII_TransM_ERGL1B_sec_Sec12p_Sar1p_Sec23p_Sec24p_Bet1p_Bos1p_complex Pre budding complex forming for soluble proteins
   H2O + GTP + YGR289C_M8 => H+ + phosphate + GDP + YGR289C_M8_COP_coated  (endoplasmic reticulum)

2285. YGR289C M9 ERAD misfold sec Kar2p complex
   15 H2O + 15 ATP + YGR289C_M9 => 15 H+ + 15 phosphate + 15 ADP + YGR289C_M9_misf  (endoplasmic reticulum)

2286. YGR289C M9 ERAD2B
   YGR289C_M9_misf => YGR289C_M9_misf_G1  (endoplasmic reticulum)

2287. YGR289C_M9_ER demanosylation_s_ERAD3A_sec_Mns1p_complex
   H2O + YGR289C_M9_misf_G1 => D-mannose + YGR289C_M9_misf_G2  (endoplasmic reticulum)

2288. YGR289C_M9_ERNG_FL_NG_Htm1p_Pdi1P complex ER demanosylation
   H2O + YGR289C_M9_misf_G2 => D-mannose + YGR289C_M9_misf_G3  (endoplasmic reticulum)

2289. YGR289C M9 GPImisfoldII
   YGR289C_M9_misf_G3 => YGR289C_M9_misf_G4  (endoplasmic reticulum)

2290. YGR289C_M9_Survaliancecplx formation of misfoled protein_Yos9p_Hrd3p_Hrd1p_Usa1p_Der1p
   YGR289C_M9_misf_G4 => YGR289C_M9_misf_G5  (endoplasmic reticulum)

2291. YGR289C M9 cycle accumulation
   YGR289C_M9_misf => YGR289C_M9_misf2  (endoplasmic reticulum)

2292. YGR289C M9 cycle accumulation sec acc kar2p complex
   150 H2O + 150 ATP + YGR289C_M9_misf2 => 150 H+ + 150 phosphate + 150 ADP + YGR289C_M9_misfolding_acc  (endoplasmic reticulum)

2293. YHL003C_ERNG_NG_OSTC_complex ER N-glycosylation
   Glucose(3)Mannose(9)GlucoseNAc(2)-PP-dolichol + YHL003C => dolichyl phosphate + YHL003C_G3M9  (endoplasmic reticulum)

2294. YHL003C_ERNG_FLI_NG_Cwh41p_complex ER Glycan trimming I
   H2O + YHL003C_G3M9 => D-glucose + YHL003C_G2M9  (endoplasmic reticulum)

2295. YHL003C_ERNG_FLII_NG_Rot2p_complex ER Glycan trimming II
   H2O + YHL003C_G2M9 => D-glucose + YHL003C_G1M9  (endoplasmic reticulum)

2296. YHL003C_ERNG_FLIII_NG_Rot2p_complex ER Glycan trimming III
   H2O + YHL003C_G1M9 => D-glucose + YHL003C_M9  (endoplasmic reticulum)

2297. YHL003C_ERNG_FLIV_NG_Mns1p_complex ER demanosylation I
   H2O + YHL003C_M9 => D-mannose + YHL003C_M8  (endoplasmic reticulum)

2298. YHL003C_M8_COPII_TransM_ERGL1B_sec_Sec12p_Sar1p_Sec23p_Sec24p_Bet1p_Bos1p_complex Pre budding complex forming for soluble proteins
   H2O + GTP + YHL003C_M8 => H+ + phosphate + GDP + YHL003C_M8_COP_coated  (endoplasmic reticulum)

2299. YHL003C M9 ERAD misfold sec Kar2p complex
   10 H2O + 10 ATP + YHL003C_M9 => 10 H+ + 10 phosphate + 10 ADP + YHL003C_M9_misf  (endoplasmic reticulum)

2300. YHL003C M9 ERAD2B
   YHL003C_M9_misf => YHL003C_M9_misf_G1  (endoplasmic reticulum)

2301. YHL003C_M9_ER demanosylation_s_ERAD3A_sec_Mns1p_complex
   H2O + YHL003C_M9_misf_G1 => D-mannose + YHL003C_M9_misf_G2  (endoplasmic reticulum)

2302. YHL003C_M9_ERNG_FL_NG_Htm1p_Pdi1P complex ER demanosylation
   H2O + YHL003C_M9_misf_G2 => D-mannose + YHL003C_M9_misf_G3  (endoplasmic reticulum)

2303. YHL003C M9 GPImisfoldII
   YHL003C_M9_misf_G3 => YHL003C_M9_misf_G4  (endoplasmic reticulum)

2304. YHL003C M9 sec Cue1p Ubc6p Ubc7p Hrd1p Hrd3p Der1p complex
   YHL003C_M9_misf_G4 => YHL003C_M9_misf_G5  (endoplasmic reticulum)

2305. YHL003C M9 ERADM2 sec Cue1p Ubc6p Ubc7p Doa10p complex
   YHL003C_M9_misf_G4 => YHL003C_M9_misf_G5  (endoplasmic reticulum)

2306. YHL003C M9 cycle accumulation
   YHL003C_M9_misf => YHL003C_M9_misf2  (endoplasmic reticulum)

2307. YHL003C M9 cycle accumulation sec acc kar2p complex
   100 H2O + 100 ATP + YHL003C_M9_misf2 => 100 H+ + 100 phosphate + 100 ADP + YHL003C_M9_misfolding_acc  (endoplasmic reticulum)

2308. YHR079C_ERNG_NG_OSTC_complex ER N-glycosylation
   4 Glucose(3)Mannose(9)GlucoseNAc(2)-PP-dolichol + YHR079C => 4 dolichyl phosphate + YHR079C_G3M9  (endoplasmic reticulum)

2309. YHR079C_ERNG_FLI_NG_Cwh41p_complex ER Glycan trimming I
   4 H2O + YHR079C_G3M9 => 4 D-glucose + YHR079C_G2M9  (endoplasmic reticulum)

2310. YHR079C_ERNG_FLII_NG_Rot2p_complex ER Glycan trimming II
   4 H2O + YHR079C_G2M9 => 4 D-glucose + YHR079C_G1M9  (endoplasmic reticulum)

2311. YHR079C_ERNG_FLIII_NG_Rot2p_complex ER Glycan trimming III
   4 H2O + YHR079C_G1M9 => 4 D-glucose + YHR079C_M9  (endoplasmic reticulum)

2312. YHR079C_ERNG_FLIV_NG_Mns1p_complex ER demanosylation I
   4 H2O + YHR079C_M9 => 4 D-mannose + YHR079C_M8  (endoplasmic reticulum)

2313. YHR079C_M8_COPII_TransM_ERGL1B_sec_Sec12p_Sar1p_Sec23p_Sec24p_Bet1p_Bos1p_complex Pre budding complex forming for soluble proteins
   H2O + GTP + YHR079C_M8 => H+ + phosphate + GDP + YHR079C_M8_COP_coated  (endoplasmic reticulum)

2314. YHR079C M9 ERAD misfold sec Kar2p complex
   28 H2O + 28 ATP + YHR079C_M9 => 28 H+ + 28 phosphate + 28 ADP + YHR079C_M9_misf  (endoplasmic reticulum)

2315. YHR079C M9 ERAD2B
   YHR079C_M9_misf => YHR079C_M9_misf_G1  (endoplasmic reticulum)

2316. YHR079C_M9_ER demanosylation_s_ERAD3A_sec_Mns1p_complex
   4 H2O + YHR079C_M9_misf_G1 => 4 D-mannose + YHR079C_M9_misf_G2  (endoplasmic reticulum)

2317. YHR079C_M9_ERNG_FL_NG_Htm1p_Pdi1P complex ER demanosylation
   4 H2O + YHR079C_M9_misf_G2 => 4 D-mannose + YHR079C_M9_misf_G3  (endoplasmic reticulum)

2318. YHR079C M9 GPImisfoldII
   YHR079C_M9_misf_G3 => YHR079C_M9_misf_G4  (endoplasmic reticulum)

2319. YHR079C M9 sec Cue1p Ubc6p Ubc7p Hrd1p Hrd3p Der1p complex
   YHR079C_M9_misf_G4 => YHR079C_M9_misf_G5  (endoplasmic reticulum)

2320. YHR079C M9 ERADM2 sec Cue1p Ubc6p Ubc7p Doa10p complex
   YHR079C_M9_misf_G4 => YHR079C_M9_misf_G5  (endoplasmic reticulum)

2321. YHR079C M9 cycle accumulation
   YHR079C_M9_misf => YHR079C_M9_misf2  (endoplasmic reticulum)

2322. YHR079C M9 cycle accumulation sec acc kar2p complex
   280 H2O + 280 ATP + YHR079C_M9_misf2 => 280 H+ + 280 phosphate + 280 ADP + YHR079C_M9_misfolding_acc  (endoplasmic reticulum)

2323. YHR092C_ERNG_NG_OSTC_complex ER N-glycosylation
   Glucose(3)Mannose(9)GlucoseNAc(2)-PP-dolichol + YHR092C => dolichyl phosphate + YHR092C_G3M9  (endoplasmic reticulum)

2324. YHR092C_ERNG_FLI_NG_Cwh41p_complex ER Glycan trimming I
   H2O + YHR092C_G3M9 => D-glucose + YHR092C_G2M9  (endoplasmic reticulum)

2325. YHR092C_ERNG_FLII_NG_Rot2p_complex ER Glycan trimming II
   H2O + YHR092C_G2M9 => D-glucose + YHR092C_G1M9  (endoplasmic reticulum)

2326. YHR092C_ERNG_FLIII_NG_Rot2p_complex ER Glycan trimming III
   H2O + YHR092C_G1M9 => D-glucose + YHR092C_M9  (endoplasmic reticulum)

2327. YHR092C_ERNG_FLIV_NG_Mns1p_complex ER demanosylation I
   H2O + YHR092C_M9 => D-mannose + YHR092C_M8  (endoplasmic reticulum)

2328. YHR092C_M8_COPII_TransM_ERGL1B_sec_Sec12p_Sar1p_Sec23p_Sec24p_Bet1p_Bos1p_complex Pre budding complex forming for soluble proteins
   H2O + GTP + YHR092C_M8 => H+ + phosphate + GDP + YHR092C_M8_COP_coated  (endoplasmic reticulum)

2329. YHR092C M9 ERAD misfold sec Kar2p complex
   14 H2O + 14 ATP + YHR092C_M9 => 14 H+ + 14 phosphate + 14 ADP + YHR092C_M9_misf  (endoplasmic reticulum)

2330. YHR092C M9 ERAD2B
   YHR092C_M9_misf => YHR092C_M9_misf_G1  (endoplasmic reticulum)

2331. YHR092C_M9_ER demanosylation_s_ERAD3A_sec_Mns1p_complex
   H2O + YHR092C_M9_misf_G1 => D-mannose + YHR092C_M9_misf_G2  (endoplasmic reticulum)

2332. YHR092C_M9_ERNG_FL_NG_Htm1p_Pdi1P complex ER demanosylation
   H2O + YHR092C_M9_misf_G2 => D-mannose + YHR092C_M9_misf_G3  (endoplasmic reticulum)

2333. YHR092C M9 GPImisfoldII
   YHR092C_M9_misf_G3 => YHR092C_M9_misf_G4  (endoplasmic reticulum)

2334. YHR092C_M9_Survaliancecplx formation of misfoled protein_Yos9p_Hrd3p_Hrd1p_Usa1p_Der1p
   YHR092C_M9_misf_G4 => YHR092C_M9_misf_G5  (endoplasmic reticulum)

2335. YHR092C M9 cycle accumulation
   YHR092C_M9_misf => YHR092C_M9_misf2  (endoplasmic reticulum)

2336. YHR092C M9 cycle accumulation sec acc kar2p complex
   140 H2O + 140 ATP + YHR092C_M9_misf2 => 140 H+ + 140 phosphate + 140 ADP + YHR092C_M9_misfolding_acc  (endoplasmic reticulum)

2337. GPI-anchor assembly, step 5
   6-(alpha-D-glucosaminyl)-O-acyl-1-phosphatidyl-1D-myo-inositol + dolichyl D-mannosyl phosphate => dolichyl phosphate + 6-O-(alpha-D-mannosyl-(1-4)-alpha-D-glucosaminyl)-O-acyl-1-phosphatidyl-1D-myo-inositol  (endoplasmic reticulum)
   Genes: PBN1 [YCL052C] and GPI14 [YJR013W] and ARV1 [YLR242C]

2338. GPI-anchor assembly, step 7
   dolichyl D-mannosyl phosphate + 6-O-{2-O-((2-aminoethyl)phosphoryl)-alpha-D-mannosyl-(1-4)-alpha-D-glucosaminyl}-O-acyl-1-phosphatidyl-1D-myo-inositol => dolichyl phosphate + 6-O-{alpha-D-mannosyl-(1-6)-2-O-((2-aminoethyl)phosphoryl)-alpha-D-mannosyl-(1-4)-alpha-D-glucosaminyl}-O-acyl-1-phosphatidyl-1D-myo-inositol  (endoplasmic reticulum)
   Genes: GPI18 [YBR004C]

2339. GPI-anchor assembly, step 8
   dolichyl D-mannosyl phosphate + 6-O-{alpha-D-mannosyl-(1-6)-2-O-((2-aminoethyl)phosphoryl)-alpha-D-mannosyl-(1-4)-alpha-D-glucosaminyl}-O-acyl-1-phosphatidyl-1D-myo-inositol => dolichyl phosphate + 6-O-{alpha-D-mannosyl-(1-2)-alpha-D-mannosyl-(1-6)-2-O-((2-aminoethyl)phosphoryl)-alpha-D-mannosyl-(1-4)-alpha-D-glucosaminyl}-O-acyl-1-phosphatidyl-1D-myo-inositol  (endoplasmic reticulum)
   Genes: GPI10 [YGL142C]

2340. GPI-anchor assembly, step 9
   dolichyl D-mannosyl phosphate + 6-O-{alpha-D-mannosyl-(1-2)-alpha-D-mannosyl-(1-6)-2-O-((2-aminoethyl)phosphoryl)-alpha-D-mannosyl-(1-4)-alpha-D-glucosaminyl}-O-acyl-1-phosphatidyl-1D-myo-inositol => dolichyl phosphate + 6-O-alpha-D-mannosyl-(1-2)-{alpha-D-mannosyl-(1-2)-alpha-D-mannosyl-(1-6)-2-O-((2-aminoethyl)phosphoryl)-alpha-D-mannosyl-(1-4)-alpha-D-glucosaminyl}-O-acyl-1-phosphatidyl-1D-myo-inositol  (endoplasmic reticulum)
   Genes: SMP3 [YOR149C]

2341. YJL137C_OG_EROG_Pmt2p_Pmt5p_Pmt1p_Pmt6p_Pmt4p_Pmt3p_complex ER O-glycosylation
   3 dolichyl D-mannosyl phosphate + YJL137C => 3 dolichyl phosphate + YJL137C_OG_M1  (endoplasmic reticulum)

2342. YJL137C OG M1 ERAD misfold sec Kar2p complex
   10 H2O + 10 ATP + YJL137C_OG_M1 => 10 H+ + 10 phosphate + 10 ADP + YJL137C_OG_M1_misf  (endoplasmic reticulum)

2343. YJL137C OG M1 ERAD2B
   YJL137C_OG_M1_misf => YJL137C_OG_M1_misf_G1  (endoplasmic reticulum)

2344. YJL137C_OG_M1_ER no real function3
   YJL137C_OG_M1_misf_G1 => YJL137C_OG_M1_misf_G2  (endoplasmic reticulum)

2345. YJL137C_OG_M1_ER no real function4
   YJL137C_OG_M1_misf_G2 => YJL137C_OG_M1_misf_G3  (endoplasmic reticulum)

2346. YJL137C OG M1 GPImisfoldII
   YJL137C_OG_M1_misf_G3 => YJL137C_OG_M1_misf_G4  (endoplasmic reticulum)

2347. YJL137C_OG_M1_Survaliancecplx formation of misfoled protein_Yos9p_Hrd3p_Hrd1p_Usa1p_Der1p
   YJL137C_OG_M1_misf_G4 => YJL137C_OG_M1_misf_G5  (endoplasmic reticulum)

2348. YJL137C OG M1 cycle accumulation
   YJL137C_OG_M1_misf => YJL137C_OG_M1_misf2  (endoplasmic reticulum)

2349. YJL137C OG M1 cycle accumulation sec acc kar2p complex
   100 H2O + 100 ATP + YJL137C_OG_M1_misf2 => 100 H+ + 100 phosphate + 100 ADP + YJL137C_OG_M1_misfolding_acc  (endoplasmic reticulum)

2350. YJL137C_OG_M1_s_COPII_normal_ERGL1A_sec_Sec12p_Sar1p_Sec23p_Sec24p_Erv29p_Bet1p_Bos1p_complex Pre budding complex forming for soluble proteins
   H2O + GTP + YJL137C_OG_M1 => H+ + phosphate + GDP + YJL137C_OG_M1_COP_coated  (endoplasmic reticulum)

2351. YKR058W_OG_EROG_Pmt2p_Pmt5p_Pmt1p_Pmt6p_Pmt4p_Pmt3p_complex ER O-glycosylation
   2 dolichyl D-mannosyl phosphate + YKR058W => 2 dolichyl phosphate + YKR058W_OG_M1  (endoplasmic reticulum)

2352. YKR058W OG M1 ERAD misfold sec Kar2p complex
   15 H2O + 15 ATP + YKR058W_OG_M1 => 15 H+ + 15 phosphate + 15 ADP + YKR058W_OG_M1_misf  (endoplasmic reticulum)

2353. YKR058W OG M1 ERAD2B
   YKR058W_OG_M1_misf => YKR058W_OG_M1_misf_G1  (endoplasmic reticulum)

2354. YKR058W_OG_M1_ER no real function3
   YKR058W_OG_M1_misf_G1 => YKR058W_OG_M1_misf_G2  (endoplasmic reticulum)

2355. YKR058W_OG_M1_ER no real function4
   YKR058W_OG_M1_misf_G2 => YKR058W_OG_M1_misf_G3  (endoplasmic reticulum)

2356. YKR058W OG M1 GPImisfoldII
   YKR058W_OG_M1_misf_G3 => YKR058W_OG_M1_misf_G4  (endoplasmic reticulum)

2357. YKR058W_OG_M1_Survaliancecplx formation of misfoled protein_Yos9p_Hrd3p_Hrd1p_Usa1p_Der1p
   YKR058W_OG_M1_misf_G4 => YKR058W_OG_M1_misf_G5  (endoplasmic reticulum)

2358. YKR058W OG M1 cycle accumulation
   YKR058W_OG_M1_misf => YKR058W_OG_M1_misf2  (endoplasmic reticulum)

2359. YKR058W OG M1 cycle accumulation sec acc kar2p complex
   150 H2O + 150 ATP + YKR058W_OG_M1_misf2 => 150 H+ + 150 phosphate + 150 ADP + YKR058W_OG_M1_misfolding_acc  (endoplasmic reticulum)

2360. YKR058W_OG_M1_s_COPII_normal_ERGL1A_sec_Sec12p_Sar1p_Sec23p_Sec24p_Erv29p_Bet1p_Bos1p_complex Pre budding complex forming for soluble proteins
   H2O + GTP + YKR058W_OG_M1 => H+ + phosphate + GDP + YKR058W_OG_M1_COP_coated  (endoplasmic reticulum)

2361. dummyER_DSB_GPI_G6_OG_EROG_Pmt2p_Pmt5p_Pmt1p_Pmt6p_Pmt4p_Pmt3p_complex ER O-glycosylation
   0.0899596 dolichyl D-mannosyl phosphate + dummyER_DSB_GPI_G6 => 0.0899596 dolichyl phosphate + dummyER_DSB_GPI_G6_OG_M1  (endoplasmic reticulum)

2362. dummyER_DSB_GPI_G6_OG_M1_ERNG_NG_OSTC_complex ER N-glycosylation
   0.192971 Glucose(3)Mannose(9)GlucoseNAc(2)-PP-dolichol + dummyER_DSB_GPI_G6_OG_M1 => 0.192971 dolichyl phosphate + dummyER_DSB_GPI_G6_OG_M1_G3M9  (endoplasmic reticulum)

2363. dummyER_DSB_GPI_G6_OG_M1_ERNG_FLI_NG_Cwh41p_complex ER Glycan trimming I
   0.192971 H2O + dummyER_DSB_GPI_G6_OG_M1_G3M9 => 0.192971 D-glucose + dummyER_DSB_GPI_G6_OG_M1_G2M9  (endoplasmic reticulum)

2364. dummyER_DSB_GPI_G6_OG_M1_ERNG_FLII_NG_Rot2p_complex ER Glycan trimming II
   0.192971 H2O + dummyER_DSB_GPI_G6_OG_M1_G2M9 => 0.192971 D-glucose + dummyER_DSB_GPI_G6_OG_M1_G1M9  (endoplasmic reticulum)

2365. dummyER_DSB_GPI_G6_OG_M1_ERNG_FLIII_NG_Rot2p_complex ER Glycan trimming III
   0.192971 H2O + dummyER_DSB_GPI_G6_OG_M1_G1M9 => 0.192971 D-glucose + dummyER_DSB_GPI_G6_OG_M1_M9  (endoplasmic reticulum)

2366. dummyER_DSB_GPI_G6_OG_M1_ERNG_FLIV_NG_Mns1p_complex ER demanosylation I
   0.192971 H2O + dummyER_DSB_GPI_G6_OG_M1_M9 => 0.192971 D-mannose + dummyER_DSB_GPI_G6_OG_M1_M8  (endoplasmic reticulum)

2367. dummyER_DSB_GPI_G6_OG_M1_M8_COPII_GPI_ERGL1C_sec_Sec12p_Sar1p_Sec23p_Sec24p_Emp24p_Erp1p_Erp2p_Erv25p_Bos1p_Bet1p_complex Pre budding complex forming for GPI-anchored proteins
   H2O + GTP + dummyER_DSB_GPI_G6_OG_M1_M8 => H+ + phosphate + GDP + dummyER_DSB_GPI_G6_OG_M1_M8_GPI_G1_COP  (endoplasmic reticulum)

2368. dummyER DSB GPI G6 OG M1 M9 ERAD misfold sec Kar2p complex
   dummyER_DSB_GPI_G6_OG_M1_M9 => dummyER_DSB_GPI_G6_OG_M1_M9_misf  (endoplasmic reticulum)

2369. dummyER DSB GPI G6 OG M1 M9 ERAD2A sec Pdi1p complex
   0.140443 glutathione + dummyER_DSB_GPI_G6_OG_M1_M9_misf => 0.140443 H+ + 0.0702217 glutathione disulfide + dummyER_DSB_GPI_G6_OG_M1_M9_misf_G1  (endoplasmic reticulum)

2370. dummyER_DSB_GPI_G6_OG_M1_M9_ER demanosylation_s_ERAD3A_sec_Mns1p_complex
   0.192971 H2O + dummyER_DSB_GPI_G6_OG_M1_M9_misf_G1 => 0.192971 D-mannose + dummyER_DSB_GPI_G6_OG_M1_M9_misf_G2  (endoplasmic reticulum)

2371. dummyER_DSB_GPI_G6_OG_M1_M9_ERNG_FL_NG_Htm1p_Pdi1P complex ER demanosylation
   0.192971 H2O + dummyER_DSB_GPI_G6_OG_M1_M9_misf_G2 => 0.192971 D-mannose + dummyER_DSB_GPI_G6_OG_M1_M9_misf_G3  (endoplasmic reticulum)

2372. dummyER DSB GPI G6 OG M1 M9 GPImisfoldII
   0.0197254 H2O + dummyER_DSB_GPI_G6_OG_M1_M9_misf_G3 => 0.0197254 6-O-2-O-alpha-D-mannosyl-(1-2)-{alpha-D-mannosyl-2-O-((2-aminoethyl)phosphoryl)-(1-2)-alpha-D-mannosyl-(1-6)-2-O-((2-aminoethyl)phosphoryl)-alpha-D-mannosyl-(1-4)-alpha-D-glucosaminyl}-O-inositol-P-ceramide C (C26) + dummyER_DSB_GPI_G6_OG_M1_M9_misf_G4  (endoplasmic reticulum)

2373. YBR004C_GPI_GPI transfer using sugar and lipid dispatched from misfolded GPI protein_GPIR_complex
   YBR004C + 6-O-2-O-alpha-D-mannosyl-(1-2)-{alpha-D-mannosyl-2-O-((2-aminoethyl)phosphoryl)-(1-2)-alpha-D-mannosyl-(1-6)-2-O-((2-aminoethyl)phosphoryl)-alpha-D-mannosyl-(1-4)-alpha-D-glucosaminyl}-O-inositol-P-ceramide C (C26) => H2O + YBR004C_GPI_G6  (endoplasmic reticulum)

2374. YDR437W_GPI_GPI transfer using sugar and lipid dispatched from misfolded GPI protein_GPIR_complex
   6-O-2-O-alpha-D-mannosyl-(1-2)-{alpha-D-mannosyl-2-O-((2-aminoethyl)phosphoryl)-(1-2)-alpha-D-mannosyl-(1-6)-2-O-((2-aminoethyl)phosphoryl)-alpha-D-mannosyl-(1-4)-alpha-D-glucosaminyl}-O-inositol-P-ceramide C (C26) + YDR437W => H2O + YDR437W_GPI_G6  (endoplasmic reticulum)

2375. YDR437W GPI G6 ERAD misfold sec Kar2p complex
   4 H2O + 4 ATP + YDR437W_GPI_G6 => 4 H+ + 4 phosphate + 4 ADP + YDR437W_GPI_G6_misf  (endoplasmic reticulum)

2376. YDR437W GPI G6 ERAD2B
   YDR437W_GPI_G6_misf => YDR437W_GPI_G6_misf_G1  (endoplasmic reticulum)

2377. YDR437W_GPI_G6_ER no real function3
   YDR437W_GPI_G6_misf_G1 => YDR437W_GPI_G6_misf_G2  (endoplasmic reticulum)

2378. YDR437W_GPI_G6_ER no real function4
   YDR437W_GPI_G6_misf_G2 => YDR437W_GPI_G6_misf_G3  (endoplasmic reticulum)

2379. YDR437W GPI G6 GPImisfoldII
   H2O + YDR437W_GPI_G6_misf_G3 => 6-O-2-O-alpha-D-mannosyl-(1-2)-{alpha-D-mannosyl-2-O-((2-aminoethyl)phosphoryl)-(1-2)-alpha-D-mannosyl-(1-6)-2-O-((2-aminoethyl)phosphoryl)-alpha-D-mannosyl-(1-4)-alpha-D-glucosaminyl}-O-inositol-P-ceramide C (C26) + YDR437W_GPI_G6_misf_G4  (endoplasmic reticulum)

2380. YGL142C_GPI_GPI transfer using sugar and lipid dispatched from misfolded GPI protein_GPIR_complex
   6-O-2-O-alpha-D-mannosyl-(1-2)-{alpha-D-mannosyl-2-O-((2-aminoethyl)phosphoryl)-(1-2)-alpha-D-mannosyl-(1-6)-2-O-((2-aminoethyl)phosphoryl)-alpha-D-mannosyl-(1-4)-alpha-D-glucosaminyl}-O-inositol-P-ceramide C (C26) + YGL142C => H2O + YGL142C_GPI_G6  (endoplasmic reticulum)

2381. YGL142C GPI G6 ERAD misfold sec Kar2p complex
   15 H2O + 15 ATP + YGL142C_GPI_G6 => 15 H+ + 15 phosphate + 15 ADP + YGL142C_GPI_G6_misf  (endoplasmic reticulum)

2382. YGL142C GPI G6 ERAD2B
   YGL142C_GPI_G6_misf => YGL142C_GPI_G6_misf_G1  (endoplasmic reticulum)

2383. YGL142C_GPI_G6_ER no real function3
   YGL142C_GPI_G6_misf_G1 => YGL142C_GPI_G6_misf_G2  (endoplasmic reticulum)

2384. YGL142C_GPI_G6_ER no real function4
   YGL142C_GPI_G6_misf_G2 => YGL142C_GPI_G6_misf_G3  (endoplasmic reticulum)

2385. YGL142C GPI G6 GPImisfoldII
   H2O + YGL142C_GPI_G6_misf_G3 => 6-O-2-O-alpha-D-mannosyl-(1-2)-{alpha-D-mannosyl-2-O-((2-aminoethyl)phosphoryl)-(1-2)-alpha-D-mannosyl-(1-6)-2-O-((2-aminoethyl)phosphoryl)-alpha-D-mannosyl-(1-4)-alpha-D-glucosaminyl}-O-inositol-P-ceramide C (C26) + YGL142C_GPI_G6_misf_G4  (endoplasmic reticulum)

2386. YGR216C_GPI_GPI transfer using sugar and lipid dispatched from misfolded GPI protein_GPIR_complex
   6-O-2-O-alpha-D-mannosyl-(1-2)-{alpha-D-mannosyl-2-O-((2-aminoethyl)phosphoryl)-(1-2)-alpha-D-mannosyl-(1-6)-2-O-((2-aminoethyl)phosphoryl)-alpha-D-mannosyl-(1-4)-alpha-D-glucosaminyl}-O-inositol-P-ceramide C (C26) + YGR216C => H2O + YGR216C_GPI_G6  (endoplasmic reticulum)

2387. YGR216C GPI G6 ERAD misfold sec Kar2p complex
   15 H2O + 15 ATP + YGR216C_GPI_G6 => 15 H+ + 15 phosphate + 15 ADP + YGR216C_GPI_G6_misf  (endoplasmic reticulum)

2388. YGR216C GPI G6 ERAD2B
   YGR216C_GPI_G6_misf => YGR216C_GPI_G6_misf_G1  (endoplasmic reticulum)

2389. YGR216C_GPI_G6_ER no real function3
   YGR216C_GPI_G6_misf_G1 => YGR216C_GPI_G6_misf_G2  (endoplasmic reticulum)

2390. YGR216C_GPI_G6_ER no real function4
   YGR216C_GPI_G6_misf_G2 => YGR216C_GPI_G6_misf_G3  (endoplasmic reticulum)

2391. YGR216C GPI G6 GPImisfoldII
   H2O + YGR216C_GPI_G6_misf_G3 => 6-O-2-O-alpha-D-mannosyl-(1-2)-{alpha-D-mannosyl-2-O-((2-aminoethyl)phosphoryl)-(1-2)-alpha-D-mannosyl-(1-6)-2-O-((2-aminoethyl)phosphoryl)-alpha-D-mannosyl-(1-4)-alpha-D-glucosaminyl}-O-inositol-P-ceramide C (C26) + YGR216C_GPI_G6_misf_G4  (endoplasmic reticulum)